GCA_900106755.1 (dienerlab/2026_strain_course): sucrose degradation VII (sucrose 3-dehydrogenase)
Organism: an organism or community that the file does not name
3 reactions and 1 gene.

1. ATP:D-fructose 6-phosphotransferase, EC 2.7.1.1, 2.7.1.2
   ATP + D-Fructose → H+ + ADP + D-fructose-6-phosphate  (cytosol)
   Genes: FNNN01000019_1_24

2. ATP:D-fructose 6-phosphotransferase, EC 2.7.1.1, 2.7.1.2
   ATP + D-Fructose → H+ + ADP + 6-O-phosphonato-beta-D-fructofuranose  (cytosol)
   Genes: FNNN01000019_1_24

3. ATP:D-fructose 6-phosphotransferase, EC 2.7.1.1, 2.7.1.2
   ATP + FRUCTOSE → H+ + ADP + 6-O-phosphonato-beta-D-fructofuranose  (cytosol)
   Genes: FNNN01000019_1_24